# Cardiolipin Biosynthesis CL(i-14:0/i-17:0/a-13:0/a-13:0)[rac] (PW476984)

Organism: Homo sapiens
Category: Metabolic

## Reactions among these elements
1. Dihydroxyacetone phosphate + NADH => Glycerol 3-phosphate + NAD; catalysed by Glycerol-3-phosphate dehydrogenase [NAD(+)], cytoplasmic (GPD1)
2. Isotetradecanoyl-CoA + Glycerol 3-phosphate => Coenzyme A + LysoPA(i-14:0/0:0); catalysed by Glycerol-3-phosphate acyltransferase (GPAM)
3. LysoPA(i-14:0/0:0) + Isoheptadecanoyl-CoA => PA(i-14:0/i-17:0) + Coenzyme A; catalysed by 1-Acyl-sn-glycerol-3-phosphate acyltransferase epsilon (AGPAT5)
4. Cytidine triphosphate + PA(i-14:0/i-17:0) => Pyrophosphate + CDP-DG(i-14:0/i-17:0); catalysed by Phosphatidate cytidylyltransferase 2 (CDS2)
5. CDP-DG(i-14:0/i-17:0) + Glycerol 3-phosphate => PGP(i-14:0/i-17:0) + Cytidine monophosphate; catalysed by CDP-diacylglycerol--glycerol-3-phosphate 3-phosphatidyltransferase, mitochondrial (PGS1)

## Proteins
Glycerol-3-phosphate dehydrogenase [NAD(+)], cytoplasmic (GPD1, P21695); 1-Acyl-sn-glycerol-3-phosphate acyltransferase epsilon (AGPAT5, Q9NUQ2); Phosphatidate cytidylyltransferase 2 (CDS2, O95674); CDP-diacylglycerol--glycerol-3-phosphate 3-phosphatidyltransferase, mitochondrial (PGS1, Q32NB8); Phosphatidylglycerophosphatase and protein-tyrosine phosphatase 1 (PTPMT1, Q8WUK0); Cardiolipin synthase (CRLS1, Q9UJA2); Glycerol-3-phosphate acyltransferase

## Genes in the diagram
GPAM

## Metabolites
CDP-DG(a-13:0/a-13:0); CDP-DG(i-14:0/i-17:0); Coenzyme A; Cytidine monophosphate; Cytidine triphosphate; Dihydroxyacetone phosphate; Glycerol 3-phosphate; Hydrogen Ion; Isoheptadecanoyl-CoA; Isotetradecanoyl-CoA; LysoPA(i-14:0/0:0); NAD; NADH; PA(i-14:0/i-17:0); PG(16:0/16:0); PGP(i-14:0/i-17:0); Phosphate; Pyrophosphate; Water

## Description
Cardiolipin (CL) is an important component of the inner mitochondrial membrane where it constitutes about 20% of the total lipid composition. It is essential for the optimal function of numerous enzymes that are involved in mitochondrial energy metabolism (Wikipedia). Cardiolipin biosynthesis occurs mainly in the mitochondria, but there also exists an alternative synthesis route for CDP-diacylglycerol that takes place in the endoplasmic reticulum. This second route may supplement this pathway. All membrane-localized enzymes are coloured dark green in the image. First, dihydroxyacetone phosphate (or glycerone phosphate) from glycolysis is used by the cytosolic enzyme glycerol-3-phosphate dehydrogenase [NAD(+)] to synthesize sn-glycerol 3-phosphate. Second, the mitochondrial outer membrane enzyme glycerol-3-phosphate acyltransferase esterifies an acyl-group to the sn-1 position of sn-glycerol 3-phosphate to form 1-acyl-sn-glycerol 3-phosphate (lysophosphatidic acid or LPA). Third, the enzyme 1-acyl-sn-glycerol-3-phosphate acyltransferase converts LPA into phosphatidic acid (PA or 1,2-diacyl-sn-glycerol 3-phosphate) by esterifying an acyl-group to the sn-2 position of the glycerol backbone. PA is then transferred to the inner mitochondrial membrane to continue cardiolipin synthesis. Fourth, magnesium-dependent phosphatidate cytidylyltransferase catalyzes the conversion of PA into CDP-diacylglycerol. Fifth, CDP-diacylglycerol--glycerol-3-phosphate 3-phosphatidyltransferase synthesizes phosphatidylglycerophosphate (PGP). Sixth, phosphatidylglycerophosphatase and protein-tyrosine phosphatase dephosphorylates PGP to form phosphatidylglycerol (PG). Last, cardiolipin synthase catalyzes the synthesis of cardiolipin by transferring a phosphatidyl group from a second CDP-diacylglycerol to PG. It requires a divalent metal cation cofactor.

## References
PMID 16678169, PMID 21173190, PMID 22409430, PMID 16460752